168.12 (emmamglass/PATHGENN): Phenylalanine, tyrosine and tryptophan biosynthesis
Organism: Treponema pallidum subsp. pertenue
3 reactions and 1 gene.
The model file names no subsystems; reactions are grouped by the subsystem or pathway that their identifiers have in BiGG, VMH, KEGG or MetaCyc, so a group may be only a fragment of its pathway.
Gene identifiers with a prefix, such as pla:Plav_0286, appear to be sequence matches in KEGG and can belong to other species.

1. L-Arogenate hydro-lyase (decarboxylating) (rxn19253_c), EC 4.2.1.51, 4.2.1.91
   Pretyrosine + H+ => L-Phenylalanine + H2O + CO2  (cytosol)
   Genes: pla:Plav_0286

2. Chorismate pyruvatemutase (rxn01256_c), EC 5.4.99.5
   Chorismate => Prephenate  (cytosol)

3. Prephenate Dehydratase (rxn33346_c), EC 4.2.1.51, 4.2.1.91
   Prephenate + H+ => Phenylpyruvate + H2O + CO2  (cytosol)
   Genes: pla:Plav_0286